One subsystem of smallmodel (opencobra/cobratoolbox), a genome-scale metabolic model of Homo sapiens: 4 reactions and 6 genes.

- ATP + Pantetheine => ADP + Pantetheine 4'-phosphate in the mitochondrion. ATP:Pantothenate 4-Phosphotransferase (EC 2.7.1.33, 2.7.1.34), encoded by PANK3 or PANK2 or PANK1 or PANK4.
- ATP + Pantetheine 4'-phosphate => Diphosphate + Dephospho-CoA in the mitochondrion. ATP:Pantetheine-4-Phosphate Adenylyltransferase, encoded by COASY.
- ATP + Dephospho-CoA => CoA + ADP in the mitochondrion. ATP:Dephospho Coenzyme A 3-Phosphotransferase, encoded by COASY.
- H2O + 3-Hydroxypropionyl-CoA => CoA + 3-Hydroxypropanoate in the mitochondrion. 3-Hydroxyisobutyryl Coenzyme A Hydrolase (EC 3.1.2.4), encoded by HIBCH.

Subsystem: CoA synthesis